alpha-Linolenic acid metabolism - Streptomyces sp. JH002
KEGG pathway strj00592
Organism: Streptomyces sp. JH002 (Prokaryotes > Bacteria > Actinomycetota > Streptomyces)
Projected from a reference pathway through KEGG orthologs, so not all of it need apply to this organism.
Class: Metabolism > Lipid metabolism

Reactions
OPC8-CoA => trans-2-Enoyl-OPC8-CoA. OPC8-CoA + FAD <=> trans-2-Enoyl-OPC8-CoA + FADH2 (R07888, EC 1.3.3.6). Catalysed by acyl-CoA oxidase: H7827_03370.
3-Oxo-OPC8-CoA => OPC6-CoA. OPC6-CoA + Acetyl-CoA <=> CoA + 3-Oxo-OPC8-CoA (R07891, EC 2.3.1.16). Catalysed by acetyl-CoA acyltransferase: H7827_04690.
OPC6-CoA => trans-2-Enoyl-OPC6-CoA. OPC6-CoA + FAD <=> trans-2-Enoyl-OPC6-CoA + FADH2 (R07892, EC 1.3.3.6). Catalysed by acyl-CoA oxidase: H7827_03370.
3-Oxo-OPC6-CoA => OPC4-CoA. OPC4-CoA + Acetyl-CoA <=> CoA + 3-Oxo-OPC6-CoA (R07895, EC 2.3.1.16). Catalysed by acetyl-CoA acyltransferase: H7827_04690.
OPC4-CoA => trans-2-Enoyl-OPC4-CoA. OPC4-CoA + FAD <=> trans-2-Enoyl-OPC4-CoA + FADH2 (R07896, EC 1.3.3.6). Catalysed by acyl-CoA oxidase: H7827_03370.
3-Oxo-OPC4-CoA => (+)-7-Isojasmonic acid CoA. (+)-7-Isojasmonic acid CoA + Acetyl-CoA <=> CoA + 3-Oxo-OPC4-CoA (R07899, EC 2.3.1.16). Catalysed by acetyl-CoA acyltransferase: H7827_04690.
